One subsystem of Nostoc_sp__PCC_7107_net_KBase_model (jackmeersman/ComputationalBiologyResearch), a genome-scale metabolic model of Nostoc sp. PCC 7107: 8 reactions and 10 genes.
The model file names no subsystems; reactions are grouped by the subsystem or pathway that their identifiers have in BiGG, VMH, KEGG or MetaCyc, so a group may be only a fragment of its pathway.

1. chenodeoxycholoyltaurine amidohydrolase, EC 3.5.1.24, 3.5.1.74
   H2O + Taurochenodeoxycholate <-> Taurine + Chenodiol  (cytosol_0)
   Genes: kb|g.26316.CDS.5611 or kb|g.26316.CDS.5290 or kb|g.26316.CDS.3665 or kb|g.26316.CDS.495 or kb|g.26316.CDS.1869 or kb|g.26316.CDS.1998 or kb|g.26316.CDS.5831

2. Taurocholate amidohydrolase, EC 3.5.1.24
   H2O + Taurocholate <-> Taurine + Cholate  (cytosol_0)
   Genes: kb|g.26316.CDS.495 or kb|g.26316.CDS.1869 or kb|g.26316.CDS.3665 or kb|g.26316.CDS.5290 or kb|g.26316.CDS.5611 or kb|g.26316.CDS.5831 or kb|g.26316.CDS.1998

3. Glycocholate amidohydrolase, EC 3.5.1.24
   H2O + Glycocholate <-> Glycine + Cholate  (cytosol_0)
   Genes: kb|g.26316.CDS.5290 or kb|g.26316.CDS.5611 or kb|g.26316.CDS.3665 or kb|g.26316.CDS.495 or kb|g.26316.CDS.1869 or kb|g.26316.CDS.1998 or kb|g.26316.CDS.5831

4. Glycochenodeoxycholate amidohydrolase, EC 3.5.1.24
   H2O + Glycochenodeoxycholate <-> Glycine + Chenodiol  (cytosol_0)
   Genes: kb|g.26316.CDS.5611 or kb|g.26316.CDS.5290 or kb|g.26316.CDS.3665 or kb|g.26316.CDS.495 or kb|g.26316.CDS.1869 or kb|g.26316.CDS.1998 or kb|g.26316.CDS.5831

5. 3alpha 7alpha 12alpha trihydroxy 5beta cholanoyl CoA propanoyl CoA C acyltransferase, EC 2.3.1.176
   Propionyl-CoA + Choloyl-CoA <-> CoA + 3alpha,7alpha,12alpha-Trihydroxy-5beta-24-oxocholestanoyl-CoA  (cytosol_0)
   Genes: kb|g.26316.CDS.4537 or kb|g.26316.CDS.283

6. 3alpha 7alpha 12alpha 24 tetrahydroxy 5beta cholestanoyl CoA NAD oxidoreductase, EC 1.1.1.35
   NAD + 3alpha,7alpha,12alpha,24-Tetrahydroxy-5beta-cholestanoyl-CoA <-> NADH + H+ + 3alpha,7alpha,12alpha-Trihydroxy-5beta-24-oxocholestanoyl-CoA  (cytosol_0)
   Genes: kb|g.26316.CDS.5166

7. 3alpha 7alpha 24 trihydroxy 5beta cholestanoyl CoA NAD oxidoreductase, EC 1.1.1.35
   NAD + 3alpha,7alpha,24-Trihydroxy-5beta-cholestanoyl-CoA <-> NADH + H+ + 3alpha,7alpha-Dihydroxy-5beta-24-oxocholestanoyl-CoA  (cytosol_0)
   Genes: kb|g.26316.CDS.5166

8. Propanoyl-CoA:acetyl-CoA C-acyltransferase, EC 2.3.1.176
   Propionyl-CoA + Chenodeoxycholoyl-CoA <-> CoA + 3alpha,7alpha-Dihydroxy-5beta-24-oxocholestanoyl-CoA  (cytosol_0)
   Genes: kb|g.26316.CDS.283 or kb|g.26316.CDS.4537

Subsystem: Primary bile acid biosynthesis